1406431.0 (lanl/friendlyNets): Lysine degradation
Organism: Massilia sp. WF1
3 reactions and 3 genes.
The model file names no subsystems; reactions are grouped by the subsystem or pathway that their identifiers have in BiGG, VMH, KEGG or MetaCyc, so a group may be only a fragment of its pathway.

1. L-lysine carboxy-lyase (cadaverine-forming), EC 4.1.1.18
   L-Lysine + H+ → CO2 + Cadaverine  (cytosol)
   Genes: WP_047825934.1

2. Butanoyl-CoA:acetoacetate CoA-transferase, EC 2.8.3.9
   Acetoacetate + Butyryl-CoA ⇌ Butyrate + Acetoacetyl-CoA  (cytosol)
   Genes: WP_047825516.1 or WP_047825517.1

3. 6-Amino-2-oxohexanoate cyclation
   2-Oxo-6-aminocaproate → delta1-Piperideine-2-carboxylate + H2O + H+  (cytosol)

Genes: WP_047825934.1, WP_047825516.1, WP_047825517.1